One subsystem of YT_bin_21_pep (JianfengLiu1/Biohydrogen_GEMs_iMeta), a genome-scale metabolic model of an organism or community that the file does not name: 9 reactions and 10 genes.
The model file names no subsystems; reactions are grouped by the subsystem or pathway that their identifiers have in BiGG, VMH, KEGG or MetaCyc, so a group may be only a fragment of its pathway.

1. Fructose-bisphosphate aldolase, EC 4.1.2.13
   D-Fructose 1,6-bisphosphate <-> Dihydroxyacetone phosphate + Glyceraldehyde 3-phosphate  (cytosol)
   Genes: YT_bin_21_GM000382

2. Triose-phosphate isomerase, EC 5.3.1.1
   Dihydroxyacetone phosphate <-> Glyceraldehyde 3-phosphate  (cytosol)
   Genes: YT_bin_21_GM000265

3. Glycine-cleavage complex, EC 1.8.1.4
   Dihydrolipolprotein H2S2X + NAD+ -> H+ + Lipoylprotein S2X + NADH  (cytosol)
   Genes: YT_bin_21_GM000897 or (YT_bin_21_GM000897 and YT_bin_21_GM001400 and YT_bin_21_GM001401)

4. Glucose-6-phosphate isomerase, EC 5.3.1.9
   D-Glucose 6-phosphate <-> D-Fructose 6-phosphate  (cytosol)
   Genes: YT_bin_21_GM000024

5. Phosphoglycerate mutase, EC 5.4.2.1, 5.4.2.11, 5.4.2.12
   D-Glycerate 2-phosphate <-> 3-Phospho-D-glycerate  (cytosol)
   Genes: YT_bin_21_GM000327

6. Phosphoglycerate kinase, EC 2.7.2.3
   3-Phospho-D-glycerate + ATP <-> 3-Phospho-D-glyceroyl phosphate + ADP  (cytosol)
   Genes: YT_bin_21_GM000265 or YT_bin_21_GM000660

7. Pyruvate kinase, EC 2.7.1.40
   ADP + H+ + Phosphoenolpyruvate -> ATP + Pyruvate  (cytosol)
   Genes: YT_bin_21_GM001175

8. Pyruvate dehydrogenase, EC 1.2.1.51, 1.2.4.1, 1.8.1.4, 2.3.1.12
   CoA + NAD+ + Pyruvate -> Acetyl-CoA + CO2 + NADH  (cytosol)
   Genes: YT_bin_21_GM000897

9. Pyruvate-ferredoxin oxidoreductase, EC 1.2.7.1, 1.2.7.11
   CoA + 2 Oxidized ferredoxin + Pyruvate -> Acetyl-CoA + CO2 + 2 Reduced ferredoxin + H+  (cytosol)
   Genes: YT_bin_21_GM001286

Genes: YT_bin_21_GM000382, YT_bin_21_GM000897, YT_bin_21_GM001400, YT_bin_21_GM001401, YT_bin_21_GM000024, YT_bin_21_GM000265, YT_bin_21_GM000660, YT_bin_21_GM000327, YT_bin_21_GM001286, YT_bin_21_GM001175

Subsystem: Glycolysis / Gluconeogenesis